Exchange and demand reactions in Bacteroides caccae ATCC 43185
Subsystem of . (ModelSEED/MicrobiomeNotebooks), a genome-scale metabolic model of Bacteroides caccae ATCC 43185. It holds 82 reactions.

Boundary reactions, extracellular, both ways: Phosphonate; O2; Dulcose; Melibiose; Deoxyguanosine; Pyruvate; Inosine; fe3; Co2+; CO2; Putrescine; Sulfate; Mg; (R)-1,2-Propanediol; Cbl; Cu2+; L-Proline; Methanol; H2S2O3; L-Lactate; Guanosine; Tetrathionate; Glucuronate; XAN; Thymidine; H+; Zn2+; BET; L-Rhamnose; NH3; Galactose; Xylose; D-Galacturonate; Cl-; Cytidine; Deoxyuridine; Enterobactin; Sulfite; Fe2+; Deoxycytidine; Deoxyinosine; Adenosine; H2O; L-Lysine; L-Fucose; Spermidine; Succinate; Fe-enterochlin; Hg2+; D-Glucose; ARSENOBETAINE; Vitamin B12; Adenine; Na+; Mn2+; Cd2+; Oxalate; Acetaldehyde; Formate; Deoxyadenosine; H2; D-Lactate; Phosphate; Uracil; K+; Uridine; Butyro-betaine; D-Malate; Fumarate; PPi; Pb; Ethanol; Acetate; crotonobetaine; Calomide; H2S; chromate.
Boundary reactions, cytosol, leaves the system: p-Cresol; S-Adenosyl-4-methylthio-2-oxobutanoate; 5'-Deoxyadenosine; Biomass; glycogen(n-1).